Pathway: Metabolic pathways - Desulfocapsa sulfexigens (part 3 of 6)
KEGG pathway dsf01100
Organism: Desulfocapsa sulfexigens (Prokaryotes > Bacteria > Thermodesulfobacteriota > Desulfocapsa)
Projected from a reference pathway through KEGG orthologs, so not all of it need apply to this organism.

## Tetrahydrofolate biosynthesis, GTP => THF (module M00126, partly present)
10) From the product of step 8: 6-Hydroxymethyl-7,8-dihydropterin diphosphate <=> Dihydropteroate. 6-Hydroxymethyl-7,8-dihydropterin diphosphate + 4-Aminobenzoate <=> Diphosphate + Dihydropteroate (R03067, EC 2.5.1.15). Catalysed by dihydropteroate synthase: UWK_00064.
11) Dihydropteroate <=> Dihydrofolate. ATP + Dihydropteroate + L-Glutamate <=> ADP + Orthophosphate + Dihydrofolate (R02237, EC 6.3.2.12, 6.3.2.17). Catalysed by dihydrofolate synthase / folylpolyglutamate synthase: UWK_03451.
12) Dihydrofolate <=> Tetrahydrofolate. Tetrahydrofolate + NAD+ <=> Dihydrofolate + NADH + H+ (R00936, EC 1.5.1.3). Catalysed by dihydrofolate reductase: UWK_01490. Alternatively: Tetrahydrofolate + NADP+ <=> Dihydrofolate + NADPH + H+ (R00939, EC 1.5.1.3). Catalysed by dihydrofolate reductase: UWK_01490.

## De novo purine biosynthesis, PRPP + glutamine => IMP (module M00048, partly present)
1) 5-Phospho-alpha-D-ribose 1-diphosphate + L-Glutamine <=> 5-Phosphoribosylamine. 5-Phosphoribosylamine + Diphosphate + L-Glutamate <=> L-Glutamine + 5-Phospho-alpha-D-ribose 1-diphosphate + H2O (R01072, EC 2.4.2.14). Catalysed by amidophosphoribosyltransferase: UWK_01260.
2) 5-Phosphoribosylamine <=> 5'-Phosphoribosylglycinamide. ATP + 5-Phosphoribosylamine + Glycine <=> ADP + Orthophosphate + 5'-Phosphoribosylglycinamide (R04144, EC 6.3.4.13). Catalysed by phosphoribosylamine---glycine ligase: UWK_03000.
3) 5'-Phosphoribosylglycinamide <=> 5'-Phosphoribosyl-N-formylglycinamide. 10-Formyltetrahydrofolate + 5'-Phosphoribosylglycinamide <=> Tetrahydrofolate + 5'-Phosphoribosyl-N-formylglycinamide (R04325, EC 2.1.2.2). Catalysed by phosphoribosylglycinamide formyltransferase 1: UWK_02923.
4) 5'-Phosphoribosyl-N-formylglycinamide <=> 2-(Formamido)-N1-(5'-phosphoribosyl)acetamidine. ATP + 5'-Phosphoribosyl-N-formylglycinamide + L-Glutamine + H2O <=> ADP + Orthophosphate + 2-(Formamido)-N1-(5'-phosphoribosyl)acetamidine + L-Glutamate (R04463, EC 6.3.5.3). Catalysed by phosphoribosylformylglycinamidine synthase: UWK_01240.
5) 2-(Formamido)-N1-(5'-phosphoribosyl)acetamidine <=> Aminoimidazole ribotide. ATP + 2-(Formamido)-N1-(5'-phosphoribosyl)acetamidine <=> ADP + Orthophosphate + Aminoimidazole ribotide (R04208, EC 6.3.3.1). Catalysed by phosphoribosylformylglycinamidine cyclo-ligase: UWK_03133.
6) Aminoimidazole ribotide <=> 5-Carboxyamino-1-(5-phospho-D-ribosyl)imidazole. Reaction R07404. No gene is listed for this step.
7) 5-Carboxyamino-1-(5-phospho-D-ribosyl)imidazole <=> 1-(5-Phospho-D-ribosyl)-5-amino-4-imidazolecarboxylate (R07405, EC 5.4.99.18). Catalysed by 5-(carboxyamino)imidazole ribonucleotide mutase: UWK_03057.
8) 1-(5-Phospho-D-ribosyl)-5-amino-4-imidazolecarboxylate <=> 1-(5'-Phosphoribosyl)-5-amino-4-(N-succinocarboxamide)-imidazole. ATP + 1-(5-Phospho-D-ribosyl)-5-amino-4-imidazolecarboxylate + L-Aspartate <=> ADP + Orthophosphate + 1-(5'-Phosphoribosyl)-5-amino-4-(N-succinocarboxamide)-imidazole (R04591, EC 6.3.2.6). Catalysed by phosphoribosylaminoimidazole-succinocarboxamide synthase: UWK_02743.
9) 1-(5'-Phosphoribosyl)-5-amino-4-(N-succinocarboxamide)-imidazole <=> 1-(5'-Phosphoribosyl)-5-amino-4-imidazolecarboxamide. 1-(5'-Phosphoribosyl)-5-amino-4-(N-succinocarboxamide)-imidazole <=> Fumarate + 1-(5'-Phosphoribosyl)-5-amino-4-imidazolecarboxamide (R04559, EC 4.3.2.2). Catalysed by adenylosuccinate lyase: UWK_02880.
10) 1-(5'-Phosphoribosyl)-5-amino-4-imidazolecarboxamide <=> 1-(5'-Phosphoribosyl)-5-formamido-4-imidazolecarboxamide. 10-Formyltetrahydrofolate + 1-(5'-Phosphoribosyl)-5-amino-4-imidazolecarboxamide <=> Tetrahydrofolate + 1-(5'-Phosphoribosyl)-5-formamido-4-imidazolecarboxamide (R04560, EC 2.1.2.3). Catalysed by phosphoribosylaminoimidazolecarboxamide formyltransferase / IMP cyclohydrolase: UWK_01891.
11) 1-(5'-Phosphoribosyl)-5-formamido-4-imidazolecarboxamide <=> IMP. IMP + H2O <=> 1-(5'-Phosphoribosyl)-5-formamido-4-imidazolecarboxamide (R01127, EC 3.5.4.10). Catalysed by phosphoribosylaminoimidazolecarboxamide formyltransferase / IMP cyclohydrolase: UWK_01891.

## Histidine biosynthesis, PRPP => histidine (module M00026, partly present)
1) 5-Phospho-alpha-D-ribose 1-diphosphate <=> 1-(5-Phospho-D-ribosyl)-ATP. 1-(5-Phospho-D-ribosyl)-ATP + Diphosphate <=> ATP + 5-Phospho-alpha-D-ribose 1-diphosphate (R01071, EC 2.4.2.17). Catalysed by ATP phosphoribosyltransferase: UWK_03009.
2) 1-(5-Phospho-D-ribosyl)-ATP <=> Phosphoribosyl-AMP. Reaction R04035. No gene is listed for this step.
3) Phosphoribosyl-AMP <=> 5-(5-Phospho-D-ribosylaminoformimino)-1-(5-phosphoribosyl)-imidazole-4-carboxamide. Phosphoribosyl-AMP + H2O <=> 5-(5-Phospho-D-ribosylaminoformimino)-1-(5-phosphoribosyl)-imidazole-4-carboxamide (R04037, EC 3.5.4.19). Catalysed by phosphoribosyl-AMP cyclohydrolase: UWK_03010.
4) 5-(5-Phospho-D-ribosylaminoformimino)-1-(5-phosphoribosyl)-imidazole-4-carboxamide <=> N-(5'-Phospho-D-1'-ribulosylformimino)-5-amino-1-(5''-phospho-D-ribosyl)-4-imidazolecarboxamide (R04640, EC 5.3.1.16). Catalysed by phosphoribosylformimino-5-aminoimidazole carboxamide ribotide isomerase: UWK_00296.
5) N-(5'-Phospho-D-1'-ribulosylformimino)-5-amino-1-(5''-phospho-D-ribosyl)-4-imidazolecarboxamide <=> D-erythro-1-(Imidazol-4-yl)glycerol 3-phosphate. N-(5'-Phospho-D-1'-ribulosylformimino)-5-amino-1-(5''-phospho-D-ribosyl)-4-imidazolecarboxamide + L-Glutamine <=> D-erythro-1-(Imidazol-4-yl)glycerol 3-phosphate + 1-(5'-Phosphoribosyl)-5-amino-4-imidazolecarboxamide + L-Glutamate (R04558, EC 4.3.2.10). Catalysed by imidazole glycerol-phosphate synthase: UWK_03250; imidazole glycerol-phosphate synthase subunit HisH: UWK_02452.
6) D-erythro-1-(Imidazol-4-yl)glycerol 3-phosphate <=> 3-(Imidazol-4-yl)-2-oxopropyl phosphate. D-erythro-1-(Imidazol-4-yl)glycerol 3-phosphate <=> 3-(Imidazol-4-yl)-2-oxopropyl phosphate + H2O (R03457, EC 4.2.1.19). Catalysed by imidazoleglycerol-phosphate dehydratase: UWK_03551.
7) 3-(Imidazol-4-yl)-2-oxopropyl phosphate <=> L-Histidinol phosphate. L-Histidinol phosphate + 2-Oxoglutarate <=> 3-(Imidazol-4-yl)-2-oxopropyl phosphate + L-Glutamate (R03243, EC 2.6.1.9). Catalysed by histidinol-phosphate aminotransferase: UWK_01076.
8) L-Histidinol phosphate <=> L-Histidinol. L-Histidinol phosphate + H2O <=> L-Histidinol + Orthophosphate (R03013, EC 3.1.3.15). Catalysed by histidinol-phosphatase (PHP family): UWK_03474.
9) L-Histidinol <=> L-Histidinal. L-Histidinol + NAD+ <=> L-Histidinal + NADH + H+ (R03012, EC 1.1.1.23). Catalysed by histidinol dehydrogenase: UWK_03545.
10) L-Histidinal <=> L-Histidine. L-Histidinal + H2O + NAD+ <=> L-Histidine + NADH + H+ (R01163, EC 1.1.1.23). Catalysed by histidinol dehydrogenase: UWK_03545.

## Heme biosynthesis, plants and bacteria, glutamate => heme (module M00121, partly present)
1) L-Glutamate <=> L-Glutamyl-tRNA(Glu). tRNA(Glu) + L-Glutamate + ATP <=> L-Glutamyl-tRNA(Glu) + Diphosphate + AMP (R05578, EC 6.1.1.17). Catalysed by glutamyl-tRNA synthetase: UWK_02490.
2) L-Glutamyl-tRNA(Glu) <=> (S)-4-Amino-5-oxopentanoate. L-Glutamyl-tRNA(Glu) + NADPH + H+ <=> (S)-4-Amino-5-oxopentanoate + tRNA(Glu) + NADP+ (R04109, EC 1.2.1.70). Catalysed by glutamyl-tRNA reductase: UWK_00427.
3) (S)-4-Amino-5-oxopentanoate <=> 5-Aminolevulinate. 5-Aminolevulinate <=> (S)-4-Amino-5-oxopentanoate (R02272, EC 5.4.3.8). Catalysed by glutamate-1-semialdehyde 2,1-aminomutase: UWK_01662.
4) 5-Aminolevulinate <=> Porphobilinogen. 2 5-Aminolevulinate <=> Porphobilinogen + 2 H2O (R00036, EC 4.2.1.24). Catalysed by porphobilinogen synthase: UWK_03430.
5) Porphobilinogen <=> Hydroxymethylbilane. 4 Porphobilinogen + H2O <=> Hydroxymethylbilane + 4 Ammonia (R00084, EC 2.5.1.61). Catalysed by hydroxymethylbilane synthase: UWK_01168.
6) Hydroxymethylbilane <=> Uroporphyrinogen III. Hydroxymethylbilane <=> Uroporphyrinogen III + H2O (R03165, EC 4.2.1.75). Catalysed by uroporphyrinogen III methyltransferase / synthase: UWK_00451.
7) Uroporphyrinogen III <=> Coproporphyrinogen III. Uroporphyrinogen III <=> Coproporphyrinogen III + 4 CO2 (R03197, EC 4.1.1.37). Catalysed by uroporphyrinogen decarboxylase: UWK_00075.
8) Coproporphyrinogen III <=> Protoporphyrinogen IX. Reaction R03220 or R06895. No gene is listed for this step.
9) Protoporphyrinogen IX <=> Protoporphyrin. Protoporphyrinogen IX + 3 Oxygen <=> Protoporphyrin + 3 Hydrogen peroxide (R03222, EC 1.3.3.4). Catalysed by protoporphyrinogen/coproporphyrinogen III oxidase: UWK_01610.
10) Protoporphyrin <=> Heme. Protoporphyrin + Fe2+ <=> Heme + 2 H+ (R00310, EC 4.98.1.1). Catalysed by protoporphyrin/coproporphyrin ferrochelatase: UWK_01933.

## Cobalamin biosynthesis, cobyrinate a,c-diamide => cobalamin (module M00122, partly present)
1) Cob(II)yrinate a,c diamide <=> Adenosyl cobyrinate a,c diamide. 2 ATP + 2 Cob(II)yrinate a,c diamide + [Reduced NADPH---hemoprotein reductase] <=> 2 Triphosphate + 2 Adenosyl cobyrinate a,c diamide + [Oxidized NADPH---hemoprotein reductase] (R12184, EC 2.5.1.17). Catalysed by cob(I)alamin adenosyltransferase: UWK_03252.
2) Adenosyl cobyrinate a,c diamide <=> Adenosyl cobyrinate hexaamide. Reaction R05225. No gene is listed for this step.
3) Adenosyl cobyrinate hexaamide <=> Adenosyl cobinamide. ATP + Adenosyl cobyrinate hexaamide + (R)-1-Aminopropan-2-ol <=> ADP + Orthophosphate + Adenosyl cobinamide (R07302, EC 6.3.1.10). Catalysed by adenosylcobinamide-phosphate synthase: UWK_02953.
4) Adenosyl cobinamide <=> Adenosyl cobinamide phosphate. Adenosyl cobinamide + ATP <=> Adenosyl cobinamide phosphate + ADP (R05221, EC 2.7.1.156). Catalysed by adenosylcobinamide kinase / adenosylcobinamide-phosphate guanylyltransferase: UWK_02957. Alternatively: Adenosyl cobinamide + GTP <=> Adenosyl cobinamide phosphate + GDP (R06558, EC 2.7.1.156). Catalysed by adenosylcobinamide kinase / adenosylcobinamide-phosphate guanylyltransferase: UWK_02957.
- Alternative to steps 3-4: Adenosyl cobyrinate hexaamide <=> Adenosyl cobinamide phosphate. Adenosyl cobyrinate hexaamide + D-1-Aminopropan-2-ol O-phosphate + ATP <=> Adenosyl cobinamide phosphate + ADP + Orthophosphate (R06529, EC 6.3.1.10). Catalysed by adenosylcobinamide-phosphate synthase: UWK_02953.
5) Adenosyl cobinamide phosphate <=> Adenosine-GDP-cobinamide. Adenosyl cobinamide phosphate + GTP <=> Adenosine-GDP-cobinamide + Diphosphate (R05222, EC 2.7.7.62). Catalysed by adenosylcobinamide kinase / adenosylcobinamide-phosphate guanylyltransferase: UWK_02957.
6) New starting compound: Dimethylbenzimidazole <=> N1-(5-Phospho-alpha-D-ribosyl)-5,6-dimethylbenzimidazole. Nicotinate D-ribonucleotide + Dimethylbenzimidazole <=> Nicotinate + N1-(5-Phospho-alpha-D-ribosyl)-5,6-dimethylbenzimidazole + H+ (R04148, EC 2.4.2.21). Catalysed by nicotinate-nucleotide--dimethylbenzimidazole phosphoribosyltransferase: UWK_02956.
7) N1-(5-Phospho-alpha-D-ribosyl)-5,6-dimethylbenzimidazole <=> alpha-Ribazole. N1-(5-Phospho-alpha-D-ribosyl)-5,6-dimethylbenzimidazole + H2O <=> alpha-Ribazole + Orthophosphate (R04594, EC 3.1.3.73). Catalysed by alpha-ribazole phosphatase: UWK_02958.
8) Adenosine-GDP-cobinamide + alpha-Ribazole <=> Cobamide coenzyme. Cobamide coenzyme + GMP <=> Adenosine-GDP-cobinamide + alpha-Ribazole (R05223, EC 2.7.8.26). Catalysed by adenosylcobinamide-GDP ribazoletransferase: UWK_02955.

## Riboflavin biosynthesis, plants and bacteria, GTP => riboflavin/FMN/FAD (module M00125, partly present)
1) GTP <=> 2,5-Diamino-6-(5-phospho-D-ribosylamino)pyrimidin-4(3H)-one. GTP + 4 H2O <=> Formate + 2,5-Diamino-6-(5-phospho-D-ribosylamino)pyrimidin-4(3H)-one + 2 Orthophosphate (R00425, EC 3.5.4.25). Catalysed by 3,4-dihydroxy 2-butanone 4-phosphate synthase / GTP cyclohydrolase II: UWK_02019.
2) 2,5-Diamino-6-(5-phospho-D-ribosylamino)pyrimidin-4(3H)-one <=> 5-Amino-6-(5'-phosphoribosylamino)uracil. 2,5-Diamino-6-(5-phospho-D-ribosylamino)pyrimidin-4(3H)-one + H2O <=> 5-Amino-6-(5'-phosphoribosylamino)uracil + Ammonia (R03459, EC 3.5.4.26). Catalysed by diaminohydroxyphosphoribosylaminopyrimidine deaminase / 5-amino-6-(5-phosphoribosylamino)uracil reductase: UWK_02575.
3) 5-Amino-6-(5'-phosphoribosylamino)uracil <=> 5-Amino-6-(5'-phospho-D-ribitylamino)uracil. 5-Amino-6-(5'-phospho-D-ribitylamino)uracil + NADP+ <=> 5-Amino-6-(5'-phosphoribosylamino)uracil + NADPH + H+ (R03458, EC 1.1.1.193). Catalysed by diaminohydroxyphosphoribosylaminopyrimidine deaminase / 5-amino-6-(5-phosphoribosylamino)uracil reductase: UWK_02575.
4) 5-Amino-6-(5'-phospho-D-ribitylamino)uracil <=> 5-Amino-6-(1-D-ribitylamino)uracil. Reaction R07280. No gene is listed for this step.
5) New starting compound: D-Ribulose 5-phosphate <=> L-3,4-Dihydroxybutan-2-one 4-phosphate. D-Ribulose 5-phosphate <=> L-3,4-Dihydroxybutan-2-one 4-phosphate + Formate (R07281, EC 4.1.99.12). Catalysed by 3,4-dihydroxy 2-butanone 4-phosphate synthase / GTP cyclohydrolase II: UWK_02019.
6) 5-Amino-6-(1-D-ribitylamino)uracil + L-3,4-Dihydroxybutan-2-one 4-phosphate <=> 6,7-Dimethyl-8-(D-ribityl)lumazine. 5-Amino-6-(1-D-ribitylamino)uracil + L-3,4-Dihydroxybutan-2-one 4-phosphate <=> 6,7-Dimethyl-8-(D-ribityl)lumazine + 2 H2O + Orthophosphate (R04457, EC 2.5.1.78). Catalysed by 6,7-dimethyl-8-ribityllumazine synthase: UWK_02020.
7) 6,7-Dimethyl-8-(D-ribityl)lumazine <=> Riboflavin. 2 6,7-Dimethyl-8-(D-ribityl)lumazine <=> Riboflavin + 5-Amino-6-(1-D-ribitylamino)uracil (R00066, EC 2.5.1.9). Catalysed by riboflavin synthase: UWK_02018.
8) Riboflavin <=> FMN. ATP + Riboflavin <=> ADP + FMN (R00549, EC 2.7.1.26). Catalysed by riboflavin kinase / FMN adenylyltransferase: UWK_02014.
9) FMN <=> FAD. ATP + FMN <=> Diphosphate + FAD (R00161, EC 2.7.7.2). Catalysed by riboflavin kinase / FMN adenylyltransferase: UWK_02014.

## KDO2-lipid A biosynthesis, Raetz pathway, LpxL-LpxM type (module M00060, partly present)
1) UDP-N-acetyl-alpha-D-glucosamine <=> UDP-3-O-(3-hydroxytetradecanoyl)-N-acetylglucosamine. (3R)-3-Hydroxytetradecanoyl-[acyl-carrier protein] + UDP-N-acetyl-alpha-D-glucosamine <=> Acyl-carrier protein + UDP-3-O-(3-hydroxytetradecanoyl)-N-acetylglucosamine (R04567, EC 2.3.1.129). Catalysed by UDP-N-acetylglucosamine acyltransferase: UWK_03506.
2) UDP-3-O-(3-hydroxytetradecanoyl)-N-acetylglucosamine <=> UDP-3-O-(3-hydroxytetradecanoyl)-D-glucosamine. UDP-3-O-(3-hydroxytetradecanoyl)-N-acetylglucosamine + H2O <=> UDP-3-O-(3-hydroxytetradecanoyl)-D-glucosamine + Acetate (R04587, EC 3.5.1.108). Catalysed by UDP-3-O-[3-hydroxymyristoyl] N-acetylglucosamine deacetylase: UWK_03246.
3) UDP-3-O-(3-hydroxytetradecanoyl)-D-glucosamine <=> UDP-2,3-bis(3-hydroxytetradecanoyl)glucosamine. UDP-3-O-(3-hydroxytetradecanoyl)-D-glucosamine + (3R)-3-Hydroxytetradecanoyl-[acyl-carrier protein] <=> UDP-2,3-bis(3-hydroxytetradecanoyl)glucosamine + Acyl-carrier protein (R04550, EC 2.3.1.191). Catalysed by UDP-3-O-[3-hydroxymyristoyl] glucosamine N-acyltransferase: UWK_03508.
4) UDP-2,3-bis(3-hydroxytetradecanoyl)glucosamine <=> Lipid X. UDP-2,3-bis(3-hydroxytetradecanoyl)glucosamine + H2O <=> UMP + Lipid X (R04549, EC 3.6.1.54). Catalysed by UDP-2,3-diacylglucosamine hydrolase: UWK_03505.
5) UDP-2,3-bis(3-hydroxytetradecanoyl)glucosamine + Lipid X <=> Lipid A disaccharide. UDP-2,3-bis(3-hydroxytetradecanoyl)glucosamine + Lipid X <=> UDP + Lipid A disaccharide (R04606, EC 2.4.1.182). Catalysed by lipid-A-disaccharide synthase: UWK_03238.
6) Lipid A disaccharide <=> 2,3,2'3'-Tetrakis(3-hydroxytetradecanoyl)-D-glucosaminyl-1,6-beta-D-glucosamine 1,4'-bisphosphate. ATP + Lipid A disaccharide <=> ADP + 2,3,2'3'-Tetrakis(3-hydroxytetradecanoyl)-D-glucosaminyl-1,6-beta-D-glucosamine 1,4'-bisphosphate (R04657, EC 2.7.1.130). Catalysed by tetraacyldisaccharide 4'-kinase: UWK_03245.
7) 2,3,2'3'-Tetrakis(3-hydroxytetradecanoyl)-D-glucosaminyl-1,6-beta-D-glucosamine 1,4'-bisphosphate <=> 3-Deoxy-D-manno-octulosonyl-lipid IV(A). 2,3,2'3'-Tetrakis(3-hydroxytetradecanoyl)-D-glucosaminyl-1,6-beta-D-glucosamine 1,4'-bisphosphate + CMP-3-deoxy-D-manno-octulosonate <=> 3-Deoxy-D-manno-octulosonyl-lipid IV(A) + CMP (R04658, EC 2.4.99.12). Catalysed by 3-deoxy-D-manno-octulosonic-acid transferase: UWK_02373, UWK_03306.
8) 3-Deoxy-D-manno-octulosonyl-lipid IV(A) <=> KDO2-lipid IVA. 3-Deoxy-D-manno-octulosonyl-lipid IV(A) + CMP-3-deoxy-D-manno-octulosonate <=> KDO2-lipid IVA + CMP (R05074, EC 2.4.99.13). Catalysed by 3-deoxy-D-manno-octulosonic-acid transferase: UWK_02373, UWK_03306.
9) KDO2-lipid IVA <=> Lauroyl-KDO2-lipid IV(A). Reaction R05146. No gene is listed for this step.
10) Lauroyl-KDO2-lipid IV(A) <=> KDO2-lipid A. Reaction R05075. No gene is listed for this step.

## C5 isoprenoid biosynthesis, non-mevalonate pathway (module M00096, partly present)
1) D-Glyceraldehyde 3-phosphate + Pyruvate <=> 1-Deoxy-D-xylulose 5-phosphate. Pyruvate + D-Glyceraldehyde 3-phosphate <=> 1-Deoxy-D-xylulose 5-phosphate + CO2 (R05636, EC 2.2.1.7). Catalysed by 1-deoxy-D-xylulose-5-phosphate synthase: UWK_02514.
2) 1-Deoxy-D-xylulose 5-phosphate <=> 2-C-Methyl-D-erythritol 4-phosphate. 2-C-Methyl-D-erythritol 4-phosphate + NADP+ <=> 1-Deoxy-D-xylulose 5-phosphate + NADPH + H+ (R05688, EC 1.1.1.267). Catalysed by 1-deoxy-D-xylulose-5-phosphate reductoisomerase: UWK_02082.
3) 2-C-Methyl-D-erythritol 4-phosphate <=> 4-(Cytidine 5'-diphospho)-2-C-methyl-D-erythritol. 2-C-Methyl-D-erythritol 4-phosphate + CTP <=> 4-(Cytidine 5'-diphospho)-2-C-methyl-D-erythritol + Diphosphate (R05633, EC 2.7.7.60). Catalysed by 2-C-methyl-D-erythritol 4-phosphate cytidylyltransferase / 2-C-methyl-D-erythritol 2,4-cyclodiphosphate synthase: UWK_01252.
4) 4-(Cytidine 5'-diphospho)-2-C-methyl-D-erythritol <=> 2-Phospho-4-(cytidine 5'-diphospho)-2-C-methyl-D-erythritol. 4-(Cytidine 5'-diphospho)-2-C-methyl-D-erythritol + ATP <=> 2-Phospho-4-(cytidine 5'-diphospho)-2-C-methyl-D-erythritol + ADP (R05634, EC 2.7.1.148). Catalysed by 4-diphosphocytidyl-2-C-methyl-D-erythritol kinase: UWK_02494.
5) 2-Phospho-4-(cytidine 5'-diphospho)-2-C-methyl-D-erythritol <=> 2-C-Methyl-D-erythritol 2,4-cyclodiphosphate. 2-Phospho-4-(cytidine 5'-diphospho)-2-C-methyl-D-erythritol <=> 2-C-Methyl-D-erythritol 2,4-cyclodiphosphate + CMP (R05637, EC 4.6.1.12). Catalysed by 2-C-methyl-D-erythritol 4-phosphate cytidylyltransferase / 2-C-methyl-D-erythritol 2,4-cyclodiphosphate synthase: UWK_01252.
6) 2-C-Methyl-D-erythritol 2,4-cyclodiphosphate <=> 1-Hydroxy-2-methyl-2-butenyl 4-diphosphate. 2-C-Methyl-D-erythritol 2,4-cyclodiphosphate + 2 Reduced ferredoxin <=> 1-Hydroxy-2-methyl-2-butenyl 4-diphosphate + H2O + 2 Oxidized ferredoxin (R08689, EC 1.17.7.1). Catalysed by (E)-4-hydroxy-3-methylbut-2-enyl-diphosphate synthase: UWK_02085. Alternatively: 1-Hydroxy-2-methyl-2-butenyl 4-diphosphate + H2O + Oxidized flavodoxin <=> 2-C-Methyl-D-erythritol 2,4-cyclodiphosphate + Reduced flavodoxin (R10859, EC 1.17.7.3). Catalysed by (E)-4-hydroxy-3-methylbut-2-enyl-diphosphate synthase: UWK_02085.
7) 1-Hydroxy-2-methyl-2-butenyl 4-diphosphate <=> Isopentenyl diphosphate. 1-Hydroxy-2-methyl-2-butenyl 4-diphosphate + 2 Reduced ferredoxin + 2 H+ <=> Isopentenyl diphosphate + 2 Oxidized ferredoxin + H2O (R05884, EC 1.17.7.4). Catalysed by 4-hydroxy-3-methylbut-2-en-1-yl diphosphate reductase: UWK_03273.
8) Isopentenyl diphosphate <=> Dimethylallyl diphosphate. Reaction R01123. No gene is listed for this step.

## Heme biosynthesis, bacteria, glutamyl-tRNA => coproporphyrin III => heme (module M00926, partly present)
1) L-Glutamyl-tRNA(Glu) <=> (S)-4-Amino-5-oxopentanoate. Reaction R04109 (UWK_00427), as in step 2 of module M00121.
2) (S)-4-Amino-5-oxopentanoate <=> 5-Aminolevulinate. Reaction R02272 (UWK_01662), as in step 3 of module M00121.
3) 5-Aminolevulinate <=> Porphobilinogen. Reaction R00036 (UWK_03430), as in step 4 of module M00121.
4) Porphobilinogen <=> Hydroxymethylbilane. Reaction R00084 (UWK_01168), as in step 5 of module M00121.
5) Hydroxymethylbilane <=> Uroporphyrinogen III. Reaction R03165 (UWK_00451), as in step 6 of module M00121.
6) Uroporphyrinogen III <=> Coproporphyrinogen III. Reaction R03197 (UWK_00075), as in step 7 of module M00121.
7) Coproporphyrinogen III <=> Coproporphyrin III. Coproporphyrinogen III + 3 Oxygen <=> Coproporphyrin III + 3 Hydrogen peroxide (R04178, EC 1.3.3.15). Catalysed by protoporphyrinogen/coproporphyrinogen III oxidase: UWK_01610.
8) Coproporphyrin III <=> Fe-coproporphyrin III. Fe-coproporphyrin III + 2 H+ <=> Coproporphyrin III + Fe2+ (R11329, EC 4.99.1.9). Catalysed by protoporphyrin/coproporphyrin ferrochelatase: UWK_01933.
9) Fe-coproporphyrin III <=> Heme. Reaction R11522. No gene is listed for this step.

## Thiamine biosynthesis, prokaryotes, AIR (+ DXP/tyrosine) => TMP/TPP (module M00127, partly present)
1) Sulfur-carrier protein <=> Adenylyl-[sulfur-carrier protein]. Sulfur-carrier protein + ATP <=> Adenylyl-[sulfur-carrier protein] + Diphosphate (R07459, EC 2.7.7.73). Catalysed by sulfur carrier protein ThiS adenylyltransferase: UWK_01895.
2) Adenylyl-[sulfur-carrier protein] <=> Thiocarboxy-[sulfur-carrier protein]. Reaction R07461. No gene is listed for this step.
3) New starting compound: L-Tyrosine <=> Iminoglycine. L-Tyrosine + S-Adenosyl-L-methionine + Reduced acceptor <=> Iminoglycine + 4-Cresol + 5'-Deoxyadenosine + L-Methionine + Acceptor (R10246, EC 4.1.99.19). Catalysed by 2-iminoacetate synthase: UWK_01892.
4) 1-Deoxy-D-xylulose 5-phosphate + Iminoglycine + Thiocarboxy-[sulfur-carrier protein] <=> 2-[(2R,5Z)-2-Carboxy-4-methylthiazol-5(2H)-ylidene]ethyl phosphate. 1-Deoxy-D-xylulose 5-phosphate + Iminoglycine + Thiocarboxy-[sulfur-carrier protein] <=> 2-[(2R,5Z)-2-Carboxy-4-methylthiazol-5(2H)-ylidene]ethyl phosphate + Sulfur-carrier protein + 2 H2O (R10247, EC 2.8.1.10). Catalysed by thiazole synthase: UWK_01893.
5) 2-[(2R,5Z)-2-Carboxy-4-methylthiazol-5(2H)-ylidene]ethyl phosphate <=> 2-(2-Carboxy-4-methylthiazol-5-yl)ethyl phosphate. Reaction R09977. No gene is listed for this step.
6) New starting compound: Aminoimidazole ribotide <=> 4-Amino-2-methyl-5-(phosphooxymethyl)pyrimidine. Aminoimidazole ribotide + S-Adenosyl-L-methionine <=> 4-Amino-2-methyl-5-(phosphooxymethyl)pyrimidine + 5'-Deoxyadenosine + L-Methionine + Formate + CO (R03472, EC 4.1.99.17). Catalysed by phosphomethylpyrimidine synthase: UWK_00827.
7) 4-Amino-2-methyl-5-(phosphooxymethyl)pyrimidine <=> 4-Amino-5-hydroxymethyl-2-methylpyrimidine diphosphate. ATP + 4-Amino-2-methyl-5-(phosphooxymethyl)pyrimidine <=> ADP + 4-Amino-5-hydroxymethyl-2-methylpyrimidine diphosphate (R04509, EC 2.7.4.7). Catalysed by hydroxymethylpyrimidine/phosphomethylpyrimidine kinase: UWK_00828, UWK_02849.
8) 4-Amino-5-hydroxymethyl-2-methylpyrimidine diphosphate + 2-(2-Carboxy-4-methylthiazol-5-yl)ethyl phosphate <=> Thiamin monophosphate. 4-Amino-5-hydroxymethyl-2-methylpyrimidine diphosphate + 2-(2-Carboxy-4-methylthiazol-5-yl)ethyl phosphate <=> Thiamin monophosphate + Diphosphate + CO2 (R10712, EC 2.5.1.3). Catalysed by thiamine-phosphate pyrophosphorylase: UWK_01939.
9) Thiamin monophosphate <=> Thiamin diphosphate. ATP + Thiamin monophosphate <=> ADP + Thiamin diphosphate (R00617, EC 2.7.4.16). Catalysed by thiamine-monophosphate kinase: UWK_03213.

## Reductive acetyl-CoA pathway (Wood-Ljungdahl pathway) (module M00377, partly present)
1) CO2 <=> CO. CO + H2O + 2 Oxidized ferredoxin <=> CO2 + 2 Reduced ferredoxin + 2 H+ (R07157, EC 1.2.7.4). Catalysed by anaerobic carbon-monoxide dehydrogenase catalytic subunit: UWK_01293, UWK_03164.
2) From the substrate of step 1: CO2 <=> Formate. Reaction R00134 or R12754. No gene is listed for this step.
3) Formate + Tetrahydrofolate <=> 10-Formyltetrahydrofolate. Reaction R00943 (UWK_02360), as in step 4 of module M00140.
4) 10-Formyltetrahydrofolate <=> 5,10-Methenyltetrahydrofolate. Reaction R01655 (UWK_03165), as in step 3 of module M00140.
5) 5,10-Methenyltetrahydrofolate <=> 5,10-Methylenetetrahydrofolate. Reaction R01220 (UWK_03165), as in step 2 of module M00140.
6) 5,10-Methylenetetrahydrofolate <=> 5-Methyltetrahydrofolate. 5-Methyltetrahydrofolate + NAD+ <=> 5,10-Methylenetetrahydrofolate + NADH + H+ (R07168, EC 1.5.1.54). Catalysed by methylenetetrahydrofolate reductase (NADH): UWK_02376, UWK_02926, UWK_03163.
7) CO + 5-Methyltetrahydrofolate => Tetrahydrofolate + Acetyl-CoA. 5-Methyltetrahydrofolate + Co(I) corrinoid protein + H+ <=> Methyl-Co(III) corrinoid protein + Tetrahydrofolate (R02289, EC 2.1.1.258). Catalysed by 5-methyltetrahydrofolate corrinoid/iron sulfur protein methyltransferase: UWK_01140. Then: Acetyl-CoA + Co(I) corrinoid protein + H+ <=> CO + Methyl-Co(III) corrinoid protein + CoA (R08433, EC 2.3.1.169). Catalysed by acetyl-CoA synthase: UWK_03162. Alternatively: Tetrahydrofolate + Acetyl-CoA <=> 5-Methyltetrahydrofolate + CoA + CO (R10243, EC 2.1.1.258, 2.3.1.169). Catalysed by acetyl-CoA decarbonylase/synthase, CODH/ACS complex subunit gamma: UWK_03161; acetyl-CoA synthase: UWK_03162; 5-methyltetrahydrofolate corrinoid/iron sulfur protein methyltransferase: UWK_01140.

## Cobalamin biosynthesis, aerobic, uroporphyrinogen III => precorrin 2 => cobyrinate a,c-diamide (module M00925, partly present)
1) Uroporphyrinogen III <=> Precorrin 2. Reaction R03194 (UWK_00451), as in step 1 of module M00924.
2) Precorrin 2 <=> Precorrin 3A. S-Adenosyl-L-methionine + Precorrin 2 <=> S-Adenosyl-L-homocysteine + Precorrin 3A + H+ (R03948, EC 2.1.1.130). Catalysed by precorrin-2/cobalt-factor-2 C20-methyltransferase: UWK_01296.
3) Precorrin 3A <=> Precorrin 3B. Reaction R05217. No gene is listed for this step.
4) Precorrin 3B <=> Precorrin 4. S-Adenosyl-L-methionine + Precorrin 3B <=> S-Adenosyl-L-homocysteine + Precorrin 4 (R05180, EC 2.1.1.131). Catalysed by precorrin-3B C17-methyltransferase / cobalt-factor III methyltransferase: UWK_02959.
5) Precorrin 4 <=> Precorrin 5. S-Adenosyl-L-methionine + Precorrin 4 <=> S-Adenosyl-L-homocysteine + Precorrin 5 (R05181, EC 2.1.1.133). Catalysed by precorrin-4/cobalt-precorrin-4 C11-methyltransferase: UWK_03253.
6) Precorrin 5 <=> Precorrin 6X. Reaction R05219. No gene is listed for this step.
7) Precorrin 6X <=> Precorrin 6Y. Reaction R05150. No gene is listed for this step.
8) Precorrin 6Y <=> Precorrin 8X. 2 S-Adenosyl-L-methionine + Precorrin 6Y <=> 2 S-Adenosyl-L-homocysteine + Precorrin 8X + CO2 (R05149, EC 2.1.1.132). Catalysed by precorrin-6B C5,15-methyltransferase / cobalt-precorrin-6B C5,C15-methyltransferase: UWK_03254.
9) Precorrin 8X <=> Hydrogenobyrinate (R05177, EC 5.4.99.61). Catalysed by precorrin-8X/cobalt-precorrin-8 methylmutase: UWK_02951.
10) Hydrogenobyrinate <=> Hydrogenobyrinate a,c diamide. Hydrogenobyrinate + 2 L-Glutamine + 2 ATP + 2 H2O <=> Hydrogenobyrinate a,c diamide + 2 Orthophosphate + 2 L-Glutamate + 2 ADP (R05224, EC 6.3.5.9). Catalysed by cobyrinic acid a,c-diamide synthase: UWK_02639, UWK_02952.
11) Hydrogenobyrinate a,c diamide <=> Cob(II)yrinate a,c diamide. Reaction R05227. No gene is listed for this step.

## PreQ1 biosynthesis, GTP => 7-Aminomethyl-7-deazaguanine (module M00988, partly present)
1) GTP <=> Formamidopyrimidine nucleoside triphosphate. Reaction R00428 (UWK_02316, UWK_02927), as in step 1 of module M00126.
2) Formamidopyrimidine nucleoside triphosphate <=> 2,5-Diaminopyrimidine nucleoside triphosphate. Reaction R05046 (UWK_02316, UWK_02927), as in step 2 of module M00126.
3) 2,5-Diaminopyrimidine nucleoside triphosphate <=> 2,5-Diamino-6-(5'-triphosphoryl-3',4'-trihydroxy-2'-oxopentyl)-amino-4-oxopyrimidine. Reaction R05048 (UWK_02316, UWK_02927), as in step 3 of module M00126.
4) 2,5-Diamino-6-(5'-triphosphoryl-3',4'-trihydroxy-2'-oxopentyl)-amino-4-oxopyrimidine <=> 7,8-Dihydroneopterin 3'-triphosphate. Reaction R04639 (UWK_02316, UWK_02927), as in step 4 of module M00126.
5) 7,8-Dihydroneopterin 3'-triphosphate <=> 6-Carboxy-5,6,7,8-tetrahydropterin. 7,8-Dihydroneopterin 3'-triphosphate + H2O <=> 6-Carboxy-5,6,7,8-tetrahydropterin + Acetaldehyde + Triphosphate (R09959, EC 4.1.2.50). Catalysed by 6-pyruvoyltetrahydropterin/6-carboxytetrahydropterin synthase: UWK_03234.
6) 6-Carboxy-5,6,7,8-tetrahydropterin <=> 7-Carboxy-7-carbaguanine. 6-Carboxy-5,6,7,8-tetrahydropterin <=> 7-Carboxy-7-carbaguanine + Ammonia (R10002, EC 4.3.99.3). Catalysed by 7-carboxy-7-deazaguanine synthase: UWK_03235.
7) 7-Carboxy-7-carbaguanine <=> 7-Cyano-7-carbaguanine. 2 ATP + Ammonia + 7-Carboxy-7-carbaguanine <=> 2 AMP + 2 Diphosphate + 7-Cyano-7-carbaguanine (R09978, EC 6.3.4.20). Catalysed by 7-cyano-7-deazaguanine synthase: UWK_00791.
8) 7-Cyano-7-carbaguanine <=> 7-Aminomethyl-7-carbaguanine. Reaction R07605. No gene is listed for this step.

## De novo pyrimidine biosynthesis, glutamine (+ PRPP) => UMP (module M00051, partly present)
1) L-Glutamine <=> Carbamoyl phosphate. 2 ATP + L-Glutamine + HCO3- + H2O <=> 2 ADP + Orthophosphate + L-Glutamate + Carbamoyl phosphate (R00575, EC 6.3.5.5). Catalysed by carbamoyl-phosphate synthase large subunit: UWK_00066, UWK_03051; carbamoyl-phosphate synthase small subunit: UWK_00067, UWK_03052.
2) Carbamoyl phosphate <=> N-Carbamoyl-L-aspartate. Carbamoyl phosphate + L-Aspartate <=> Orthophosphate + N-Carbamoyl-L-aspartate (R01397, EC 2.1.3.2). Catalysed by aspartate carbamoyltransferase catalytic subunit: UWK_00793.
3) N-Carbamoyl-L-aspartate <=> (S)-Dihydroorotate. (S)-Dihydroorotate + H2O <=> N-Carbamoyl-L-aspartate (R01993, EC 3.5.2.3). Catalysed by dihydroorotase: UWK_00792, UWK_01010.
4) (S)-Dihydroorotate <=> Orotate. (S)-Dihydroorotate + NAD+ <=> Orotate + H+ + NADH (R01869, EC 1.3.1.14). Catalysed by dihydroorotate dehydrogenase electron transfer subunit: UWK_00235; dihydroorotate dehydrogenase (NAD+) catalytic subunit: UWK_00234.
5) Orotate + 5-Phospho-alpha-D-ribose 1-diphosphate <=> Orotidine 5'-phosphate. Orotidine 5'-phosphate + Diphosphate <=> Orotate + 5-Phospho-alpha-D-ribose 1-diphosphate (R01870, EC 2.4.2.10). Catalysed by orotate phosphoribosyltransferase: UWK_00940, UWK_03511.
6) Orotidine 5'-phosphate <=> UMP. Orotidine 5'-phosphate <=> UMP + CO2 (R00965, EC 4.1.1.23). Catalysed by orotidine-5'-phosphate decarboxylase: UWK_00872.

## Methionine biosynthesis, aspartate => homoserine => methionine (module M00017, partly present)
1) L-Aspartate <=> 4-Phospho-L-aspartate. Reaction R00480 (UWK_01024, UWK_02886), as in step 1 of module M00527.
2) 4-Phospho-L-aspartate <=> L-Aspartate 4-semialdehyde. Reaction R02291 (UWK_02590), as in step 2 of module M00527.
3) L-Aspartate 4-semialdehyde <=> L-Homoserine. L-Homoserine + NAD+ <=> L-Aspartate 4-semialdehyde + NADH + H+ (R01773, EC 1.1.1.3). Catalysed by homoserine dehydrogenase: UWK_00455. Alternatively: L-Homoserine + NADP+ <=> L-Aspartate 4-semialdehyde + NADPH + H+ (R01775, EC 1.1.1.3). Catalysed by homoserine dehydrogenase: UWK_00455.
4) L-Homoserine <=> O-Succinyl-L-homoserine. Succinyl-CoA + L-Homoserine <=> CoA + O-Succinyl-L-homoserine (R01777, EC 2.3.1.46). Catalysed by homoserine O-acetyltransferase/O-succinyltransferase: UWK_03436.
5) O-Succinyl-L-homoserine <=> L-Cystathionine. Reaction R03260. No gene is listed for this step.
6) From the product of step 3: L-Homoserine <=> O-Phospho-L-homoserine. Reaction R01771. No gene is listed for this step.
7) O-Phospho-L-homoserine <=> L-Cystathionine. Reaction R13363. No gene is listed for this step.
8) L-Cystathionine <=> L-Homocysteine. Reaction R01286. No gene is listed for this step.
